One subsystem of 1496.3071.PATRIC.KEGGprot.bhi (csbl/cdifficile_diet_interactions), a genome-scale metabolic model of an organism or community that the file does not name: 3 reactions and 6 genes.
The model file names no subsystems; reactions are grouped by the subsystem or pathway that their identifiers have in BiGG, VMH, KEGG or MetaCyc, so a group may be only a fragment of its pathway.
Identifiers like cth:Cthe_2697 are KEGG genes, often of other species, which seem to stand in for this genome's matching genes.

1. ALAR, EC 5.1.1.1
   L-Alanine <-> D-Alanine  (cytosol)
   Genes: cth:Cthe_2697 or cdf:CD630_34630

2. D-Alanine:poly(ribitol phosphate) ligase (AMP-forming), EC 6.1.1.13
   (Ribitol phosphate)n + ATP + D-Alanine <-> O-D-Alanyl-poly(ribitol phosphate) + PPi + AMP + H+  (cytosol)
   Genes: cdc:CD196_2697 or cdc:CD196_2695

3. ALAALAr, EC 6.3.2.4
   ATP + 2 D-Alanine -> ADP + Phosphate + H+ + Ala-Ala  (cytosol)
   Genes: mmn:midi_01206 or cdf:CD630_14080

Genes: cth:Cthe_2697, cdf:CD630_34630, cdc:CD196_2697, cdc:CD196_2695, mmn:midi_01206, cdf:CD630_14080

Subsystem: D-Alanine metabolism